Linoleic acid metabolism in Methylobacterium extorquens (strain PA1)
Subsystem of Path2Models BMID000000141395, a genome-scale metabolic model of Methylobacterium extorquens (strain PA1). It holds 1 reaction and 2 genes.
The model assigns no subsystems; reactions are grouped by the KEGG pathway of their KEGG reaction, so a group may be only a fragment of its pathway. Arrows are two-way because the pipeline did not curate directions.

reaction | equation | compartment | EC | gene rule | PMID
MNXR60361_i: Linoleoyl-CoA,hydrogen-donor:oxygen oxidoreductase | 2 H2O + gamma-linolenate + an oxidized electron acceptor ⇌ AH2 + linoleate + dioxygen | intracellular | 1.14.19.-, 1.14.19.3 | MetaCyc_GI32_729_MONOMER or MetaCyc_GI32_3036_MONOMER | -

Genes: MetaCyc_GI32_729_MONOMER, MetaCyc_GI32_3036_MONOMER